AGORA2 Streptococcus agalactiae LMG 15090: Folate metabolism
Organism: Streptococcus agalactiae LMG 15090
28 reactions and 27 genes.

1. 4-amino-4-deoxychorismate synthase, EC 2.6.1.85
   chorismate + L-glutamine → 4-amino-4-deoxychorismate + L-glutamate  (cytosol)
   Genes: 1105276.3.1333_22.peg or 1105276.3.192_21.peg

2. 4-aminobenzoate synthase, EC 4.1.3.38
   4-amino-4-deoxychorismate → 4-Aminobenzoate + H+ + Pyruvate  (cytosol)
   Genes: 1105276.3.1333_22.peg

3. dihydropteroate synthase, EC 2.5.1.15
   2-Amino-4-hydroxy-6-hydroxymethyl-7,8-dihydropteridine + 4-Aminobenzoate → Dihydropteroate + H2O  (cytosol)
   Genes: (SAG0086_RS111215 or folP [WP_000690157.1]) or aroA [WP_000772014.1]

4. dihydrofolate synthase, EC 6.3.2.12
   ATP + Dihydropteroate + L-glutamate → ADP + 7,8-Dihydrofolate + H+ + phosphate  (cytosol)
   Genes: 1105276.3.2014_11_19.peg

5. dihydrofolate reductase, EC 1.5.1.3
   7,8-Dihydrofolate + NADP+ ⇌ Folate + NADPH  (cytosol)
   Genes: SAG0086_RS112660 or QOR44_RS06445 [WP_000166043.1] or WP_000358401.1

6. Dihydrofolate Reductase, EC 1.5.1.3
   7,8-Dihydrofolate + H+ + NADPH ⇌ NADP+ + 5,6,7,8-Tetrahydrofolate  (cytosol)
   Genes: 1105276.3.1719_12.peg

7. 5-Formyltetrahydrofolate:L-glutamate N-formiminotransferase
   5-formyltetrahydrofolate(2-) + L-glutamate ⇌ H+ + N-Formyl-L-glutamate + 5,6,7,8-Tetrahydrofolate  (cytosol)
   Genes: SAG0086_RS115645 or fmt [WP_000163893.1]

8. TetrahydrofolateL-glutamate gamma-ligase (ADP-forming), EC 6.3.2.17
   ATP + L-glutamate + 5,6,7,8-Tetrahydrofolate → ADP + H+ + phosphate + Tetrahydrofolyl-[Glu](2)  (cytosol)
   Genes: 1105276.3.2014_11_19.peg

9. Formate-Tetrahydrofolate Ligase, EC 6.3.2.17
   ATP + Formate + 5,6,7,8-Tetrahydrofolate → 10-Formyltetrahydrofolate + ADP + phosphate  (cytosol)
   Genes: SAG0086_RS111495 or WP_000845309.1

10. Folylpolyglutamate Synthetase (10Fthf), EC 6.3.2.17
   10-Formyltetrahydrofolate + ATP + 4 L-glutamate → 10-formyltetrahydrofolate-[Glu](5) + ADP + 3 H2O + H+ + phosphate  (cytosol)
   Genes: (WP_000222113.1 or SAG0086_RS111205) and SAG0086_RS111205

11. Methenyltetrahydrofolate Cyclohydrolase, EC 3.5.4.9
   H2O + 5,10-Methenyltetrahydrofolate ⇌ 10-Formyltetrahydrofolate + H+  (cytosol)
   Genes: (WP_000845309.1 or SAG0086_RS111495) or (SAG0086_RS120170 and SAG0086_RS120170)

12. Glutamate formiminotransferase (EC 2.1.2.5) @ Glutamate formyltransferase
   5-Formiminotetrahydrofolate + L-glutamate ⇌ N-Formimidoyl-L-glutamate + H+ + 5,6,7,8-Tetrahydrofolate  (cytosol)
   Genes: fmt [WP_000163893.1] or SAG0086_RS115645

13. Glycine Cleavage System, EC 2.1.2.10
   Glycine + NAD+ + 5,6,7,8-Tetrahydrofolate → CO2 + 5,10-Methylenetetrahydrofolate + NADH + Ammonium  (cytosol)
   Genes: WP_000685111.1 or SAG0086_RS116965

14. methylenetetrahydrofolate reductase NADPH2, EC 1.5.1.20
   5-Methyltetrahydrofolate + NADP+ ⇌ 2 H+ + 5,10-Methylenetetrahydrofolate + NADPH  (cytosol)
   Genes: SAG0086_RS116165

15. Methylenetetrahydrofolate Dehydrogenase (NADP), EC 1.5.1.5
   5,10-Methylenetetrahydrofolate + NADP+ ⇌ 5,10-Methenyltetrahydrofolate + NADPH  (cytosol)
   Genes: SAG0086_RS120170 and SAG0086_RS120170

16. aminomethyltransferase
   5-formyltetrahydrofolate(2-) + H+ ⇌ H2O + 5,10-Methenyltetrahydrofolate  (cytosol)
   Genes: WP_000685111.1 or SAG0086_RS116965

17. rxn03005
   N2-Formyl-N1-(5-phospho-D-ribosyl)glycinamide + 2 H+ + 5,6,7,8-Tetrahydrofolate ⇌ N1-(5-Phospho-D-ribosyl)glycinamide + H2O + 5,10-Methenyltetrahydrofolate  (cytosol)
   Genes: WP_000685111.1 or SAG0086_RS116965

18. dihydropteroate synthase, EC 2.5.1.15
   2-Amino-4-hydroxy-6-hydroxymethyl-7,8-dihydropteridine diphosphate + 4-Aminobenzoate → Dihydropteroate + Diphosphate  (cytosol)
   Genes: 1105276.3.2012.peg

19. Meso-diaminopimelate D-dehydrogenase, EC 1.4.1.16
   meso-2,6-Diaminoheptanedioate + H2O + NADP+ ⇌ H+ + L-2-Amino-6-oxopimelate + NADPH + Ammonium  (cytosol)
   Genes: WP_000200435.1

20. Dihydroneopterin triphosphate pyrophosphatase, EC 3.6.1.-
   7,8-dihydroneopterin 3-triphosphate(4-) + H2O → Dihydroneopterin monophosphate + H+ + Diphosphate  (cytosol)

21. Dihydroneopterin monophosphate dephosphorylase, EC 3.6.1.-
   Dihydroneopterin monophosphate + H2O → Dihydroneopterin + phosphate  (cytosol)

22. dihydroneopterin aldolase, EC 4.1.2.25
   Dihydroneopterin → 2-Amino-4-hydroxy-6-hydroxymethyl-7,8-dihydropteridine + glycolaldehyde  (cytosol)
   Genes: 1105276.3.2011_7.peg

23. 2-amino-4-hydroxy-6-hydroxymethyldihydropteridine diphosphokinase, EC 2.7.6.3
   2-Amino-4-hydroxy-6-hydroxymethyl-7,8-dihydropteridine + ATP → 2-Amino-4-hydroxy-6-hydroxymethyl-7,8-dihydropteridine diphosphate + AMP + H+  (cytosol)
   Genes: 1105276.3.2010.peg

24. 5-Formethyltetrahydrofolate Cyclo-Ligase, EC 6.3.3.2
   5-formyltetrahydrofolate(2-) + ATP → ADP + 5,10-Methenyltetrahydrofolate + phosphate  (cytosol)
   Genes: WP_000412413.1 or SAG0086_RS118310

25. GTP 7, 8-8, 9-Dihydrolase, EC 3.5.4.16
   GTP + H2O → Formamidopyrimidine nucleoside triphosphate  (cytosol)
   Genes: SAG0086_RS111210

26. Formamidopyrimidine Nucleoside Triphosphate 7, 8-8, 9-Dihydrolase, EC 3.5.4.16
   Formamidopyrimidine nucleoside triphosphate + H2O → 2,5-Diaminopyrimidine nucleoside triphosphate + Formate + H+  (cytosol)
   Genes: SAG0086_RS111210

27. GTP 7, 8-8, 9-Dihydrolase, EC 3.5.4.16
   2,5-Diaminopyrimidine nucleoside triphosphate → 2,5-Diamino-6-(5-triphosphoryl-3,4-trihydroxy-2-oxopentyl)- amino-4-oxopyrimidine  (cytosol)
   Genes: SAG0086_RS111210

28. 2-Amino-4-Hydroxy-6- (Erythro-1, 2, 3-Trihydroxypropyl) Dihydropteridine Triphosphate 7, 8-8, 9-Dihydrolase, EC 3.5.4.16
   7,8-dihydroneopterin 3-triphosphate(4-) + H2O → 2,5-Diamino-6-(5-triphosphoryl-3,4-trihydroxy-2-oxopentyl)- amino-4-oxopyrimidine  (cytosol)
   Genes: SAG0086_RS111210

Genes: SAG0086_RS115645, fmt, 1105276.3.1333_22.peg, 1105276.3.192_21.peg, WP_000200435.1, SAG0086_RS112660, QOR44_RS06445, WP_000358401.1, 1105276.3.1719_12.peg, 1105276.3.2014_11_19.peg, 1105276.3.2011_7.peg, SAG0086_RS111215, folP, aroA, 1105276.3.2012.peg, WP_000685111.1, SAG0086_RS116965, WP_000222113.1, SAG0086_RS111205, WP_000412413.1, SAG0086_RS118310, SAG0086_RS111495, WP_000845309.1, 1105276.3.2010.peg, SAG0086_RS116165, SAG0086_RS120170, SAG0086_RS111210